# 2-Oxocarboxylic acid metabolism - Zhouia spongiae
KEGG pathway zsp01210
Organism: Zhouia spongiae (Prokaryotes > Bacteria > Bacteroidota > Zhouia)
The steps and any description are KEGG's general ones. This genome's genes are matched to them by orthology.
Class: Pathway map

2-Oxocarboxylic acids, also called 2-oxo acids and alpha-keto acids, are the most elementary set of metabolites that includes pyruvate (2-oxopropanoate), 2-oxobutanoate, oxaloacetate (2-oxosuccinate) and 2-oxoglutarate. This diagram illustrates the architecture of chain extension and modification reaction modules for 2-oxocarboxylic acids. The chain extension module RM001 is a tricarboxylic pathway where acetyl-CoA derived carbon is used to extend the chain length by one. The chain modification modules RM002 (including RM032) and RM033, together with a reductive amination step (RC00006 or RC00036), generate basic and branched-chain amino acids, respectively. The modification module RM030 is used in the biosynthesis of glucosinolates, a class of plant secondary metabolites, for conversion to oxime followed by addition of thio-glucose moiety. Furthermore, the chain extension from 2-oxoadipate to 2-oxosuberate is followed by coenzyme B biosynthesis in methonogenic archaea.

## Valine/isoleucine biosynthesis, pyruvate => valine / 2-oxobutanoate => isoleucine (module M00019, complete in this genome)
(1) Pyruvate => (S)-2-Acetolactate. (S)-2-Acetolactate + CO2 <=> 2 Pyruvate (R00226, EC 2.2.1.6). Catalysed by acetolactate synthase I/II/III large subunit: ilvB (MQE36_14345); acetolactate synthase I/III small subunit: ilvN (MQE36_14340).
(2) (S)-2-Acetolactate <=> 3-Hydroxy-3-methyl-2-oxobutanoic acid (R05071, EC 1.1.1.86). Catalysed by ketol-acid reductoisomerase: ilvC (MQE36_14335).
(3) 3-Hydroxy-3-methyl-2-oxobutanoic acid => (R)-2,3-Dihydroxy-3-methylbutanoate. (R)-2,3-Dihydroxy-3-methylbutanoate + NADP+ <=> 3-Hydroxy-3-methyl-2-oxobutanoic acid + NADPH + H+ (R04440, EC 1.1.1.86). Catalysed by ketol-acid reductoisomerase: ilvC.
  Alternative to steps 2-3: (S)-2-Acetolactate => (R)-2,3-Dihydroxy-3-methylbutanoate. (R)-2,3-Dihydroxy-3-methylbutanoate + NADP+ <=> (S)-2-Acetolactate + NADPH + H+ (R04439, EC 1.1.1.86). Catalysed by ketol-acid reductoisomerase: ilvC.
(4) (R)-2,3-Dihydroxy-3-methylbutanoate => 3-Methyl-2-oxobutanoic acid. (R)-2,3-Dihydroxy-3-methylbutanoate <=> 3-Methyl-2-oxobutanoic acid + H2O (R04441, EC 4.2.1.9). Catalysed by dihydroxy-acid dehydratase: ilvD (MQE36_14350).
(5) 3-Methyl-2-oxobutanoic acid <=> L-Valine. L-Valine + 2-Oxoglutarate <=> 3-Methyl-2-oxobutanoic acid + L-Glutamate (R01214, EC 2.6.1.42). Catalysed by branched-chain amino acid aminotransferase: MQE36_09770, MQE36_11860.
(6) New starting compound: 2-Oxobutanoate => (S)-2-Aceto-2-hydroxybutanoate. Pyruvate + 2-Oxobutanoate <=> (S)-2-Aceto-2-hydroxybutanoate + CO2 (R08648, EC 2.2.1.6). Catalysed by acetolactate synthase I/II/III large subunit: ilvB; acetolactate synthase I/III small subunit: ilvN.
(7) (S)-2-Aceto-2-hydroxybutanoate <=> (R)-3-Hydroxy-3-methyl-2-oxopentanoate (R05069, EC 1.1.1.86). Catalysed by ketol-acid reductoisomerase: ilvC.
(8) (R)-3-Hydroxy-3-methyl-2-oxopentanoate => (R)-2,3-Dihydroxy-3-methylpentanoate. (R)-2,3-Dihydroxy-3-methylpentanoate + NADP+ <=> (R)-3-Hydroxy-3-methyl-2-oxopentanoate + NADPH + H+ (R05068, EC 1.1.1.86). Catalysed by ketol-acid reductoisomerase: ilvC.
(9) (R)-2,3-Dihydroxy-3-methylpentanoate => (S)-3-Methyl-2-oxopentanoic acid. (R)-2,3-Dihydroxy-3-methylpentanoate <=> (S)-3-Methyl-2-oxopentanoic acid + H2O (R05070, EC 4.2.1.9). Catalysed by dihydroxy-acid dehydratase: ilvD.
(10) (S)-3-Methyl-2-oxopentanoic acid <=> L-Isoleucine. L-Isoleucine + 2-Oxoglutarate <=> (S)-3-Methyl-2-oxopentanoic acid + L-Glutamate (R02199, EC 2.6.1.42). Catalysed by branched-chain amino acid aminotransferase: MQE36_09770, MQE36_11860.

## Citrate cycle, first carbon oxidation, oxaloacetate => 2-oxoglutarate (module M00010, complete in this genome)
(1) Oxaloacetate + Acetyl-CoA => Citrate. Citrate + CoA <=> Acetyl-CoA + H2O + Oxaloacetate (R00351, EC 2.3.3.1). Catalysed by citrate synthase: MQE36_08860.
(2) Citrate => Isocitrate. Citrate <=> cis-Aconitate + H2O (R01325, EC 4.2.1.3). Catalysed by aconitate hydratase: MQE36_09975. Then: Isocitrate <=> cis-Aconitate + H2O (R01900, EC 4.2.1.3). Catalysed by aconitate hydratase: MQE36_09975. Alternatively: Citrate <=> Isocitrate (R01324, EC 4.2.1.3). Catalysed by aconitate hydratase: MQE36_09975.
(3) Isocitrate => 2-Oxoglutarate. Isocitrate + NADP+ <=> Oxalosuccinate + NADPH + H+ (R01899, EC 1.1.1.42). Catalysed by isocitrate dehydrogenase: MQE36_15250. Then: Oxalosuccinate <=> 2-Oxoglutarate + CO2 (R00268, EC 1.1.1.42). Catalysed by isocitrate dehydrogenase: MQE36_15250. Alternatively: Isocitrate + NADP+ <=> 2-Oxoglutarate + CO2 + NADPH + H+ (R00267, EC 1.1.1.42). Catalysed by isocitrate dehydrogenase: MQE36_15250.

## Leucine biosynthesis, 2-oxoisovalerate => 2-oxoisocaproate (module M00432, complete in this genome)
(1) 3-Methyl-2-oxobutanoic acid + Acetyl-CoA => alpha-Isopropylmalate. alpha-Isopropylmalate + CoA <=> Acetyl-CoA + 3-Methyl-2-oxobutanoic acid + H2O (R01213, EC 2.3.3.13). Catalysed by 2-isopropylmalate synthase: MQE36_12680.
(2) alpha-Isopropylmalate => (2R,3S)-3-Isopropylmalate. alpha-Isopropylmalate <=> 2-Isopropylmaleate + H2O (R03968, EC 4.2.1.33). Catalysed by 3-isopropylmalate/(R)-2-methylmalate dehydratase large subunit: leuC (MQE36_12675); 3-isopropylmalate/(R)-2-methylmalate dehydratase small subunit: leuD (MQE36_12670). Then: (2R,3S)-3-Isopropylmalate <=> 2-Isopropylmaleate + H2O (R04001, EC 4.2.1.33). Catalysed by 3-isopropylmalate/(R)-2-methylmalate dehydratase large subunit: leuC; 3-isopropylmalate/(R)-2-methylmalate dehydratase small subunit: leuD.
(3) (2R,3S)-3-Isopropylmalate => 4-Methyl-2-oxopentanoate. (2R,3S)-3-Isopropylmalate + NAD+ <=> (2S)-2-Isopropyl-3-oxosuccinate + NADH + H+ (R04426, EC 1.1.1.85). Catalysed by 3-isopropylmalate dehydrogenase: leuB (MQE36_12665). Then: 4-Methyl-2-oxopentanoate + CO2 <=> (2S)-2-Isopropyl-3-oxosuccinate (R01652). Non-enzymatic.

## Ornithine biosynthesis, glutamate => ornithine (module M00028, partly present)
(1) L-Glutamate => N-Acetyl-L-glutamate. Reaction R00259. No gene is listed for this step.
(2) N-Acetyl-L-glutamate => N-Acetyl-L-glutamate 5-phosphate. ATP + N-Acetyl-L-glutamate <=> ADP + N-Acetyl-L-glutamate 5-phosphate (R02649, EC 2.7.2.8). Catalysed by acetylglutamate kinase: argB (MQE36_15590).
(3) N-Acetyl-L-glutamate 5-phosphate => N-Acetyl-L-glutamate 5-semialdehyde. N-Acetyl-L-glutamate 5-semialdehyde + Orthophosphate + NADP+ <=> N-Acetyl-L-glutamate 5-phosphate + NADPH + H+ (R03443, EC 1.2.1.38). Catalysed by N-acetyl-gamma-glutamyl-phosphate reductase: argC (MQE36_15570).
(4) N-Acetyl-L-glutamate 5-semialdehyde => N-Acetylornithine. N-Acetylornithine + 2-Oxoglutarate <=> N-Acetyl-L-glutamate 5-semialdehyde + L-Glutamate (R02283, EC 2.6.1.11). Catalysed by acetylornithine/N-succinyldiaminopimelate aminotransferase: MQE36_10620, MQE36_15580.
(5) N-Acetylornithine => L-Ornithine. N-Acetylornithine + H2O <=> Acetate + L-Ornithine (R00669, EC 3.5.1.16). Catalysed by acetylornithine deacetylase: MQE36_15595.

## Isoleucine biosynthesis, pyruvate => 2-oxobutanoate (module M00535, partly present)
(1) Pyruvate => (R)-2-Methylmalate. Reaction R07399. No gene is listed for this step.
(2) (R)-2-Methylmalate => 2-Methylmaleate. (R)-2-Methylmalate <=> 2-Methylmaleate + H2O (R03896, EC 4.2.1.35). Catalysed by 3-isopropylmalate/(R)-2-methylmalate dehydratase large subunit: leuC; 3-isopropylmalate/(R)-2-methylmalate dehydratase small subunit: leuD.
(3) 2-Methylmaleate => D-erythro-3-Methylmalate. 2-Methylmaleate + H2O <=> D-erythro-3-Methylmalate (R03898, EC 4.2.1.35). Catalysed by 3-isopropylmalate/(R)-2-methylmalate dehydratase large subunit: leuC; 3-isopropylmalate/(R)-2-methylmalate dehydratase small subunit: leuD.
(4) D-erythro-3-Methylmalate => 2-Oxobutanoate. 2-Oxobutanoate + CO2 + NADH + H+ <=> D-erythro-3-Methylmalate + NAD+ (R00994, EC 1.1.1.85). Catalysed by 3-isopropylmalate dehydrogenase: leuB.

## Further reactions
  L-Aspartate => 4-Phospho-L-aspartate. ATP + L-Aspartate <=> ADP + 4-Phospho-L-aspartate (R00480, EC 2.7.2.4). Catalysed by aspartate kinase: MQE36_06675.
  4-Phospho-L-aspartate => L-Aspartate 4-semialdehyde. L-Aspartate 4-semialdehyde + Orthophosphate + NADP+ <=> 4-Phospho-L-aspartate + NADPH + H+ (R02291, EC 1.2.1.11). Catalysed by aspartate-semialdehyde dehydrogenase: MQE36_05940.
  Links 2-Oxoglutarate + L-Phenylalanine and L-Glutamate + Phenylpyruvate. L-Phenylalanine + 2-Oxoglutarate <=> Phenylpyruvate + L-Glutamate (R00694, EC 2.6.1.1). Catalysed by aspartate aminotransferase: MQE36_01280, MQE36_09480.
  Links 2-Oxoglutarate + L-Tyrosine and L-Glutamate + 3-(4-Hydroxyphenyl)pyruvate. L-Tyrosine + 2-Oxoglutarate <=> 3-(4-Hydroxyphenyl)pyruvate + L-Glutamate (R00734, EC 2.6.1.1). Catalysed by aspartate aminotransferase: MQE36_01280, MQE36_09480.
  2-Oxoglutarate => Succinyl-CoA. 2-Oxoglutarate + CoA + NAD+ <=> Succinyl-CoA + CO2 + NADH + H+ (R08549, EC 1.2.1.105). Catalysed by 2-oxoglutarate dehydrogenase E1 component: MQE36_02975; dihydrolipoyl dehydrogenase: lpdA (MQE36_15490), lpdA (MQE36_16625); 2-oxoglutarate dehydrogenase E2 component (dihydrolipoamide succinyltransferase): MQE36_00700, odhB (MQE36_02970).
  2-Oxoadipate => Glutaryl-CoA. 2-Oxoadipate + CoA + NAD+ <=> Glutaryl-CoA + CO2 + NADH + H+ (R01933, EC 1.2.1.-). Catalysed by dihydrolipoyl dehydrogenase: lpdA; 2-oxoglutarate dehydrogenase E2 component (dihydrolipoamide succinyltransferase): MQE36_00700, odhB.
  Pyruvate => Acetyl-CoA. Pyruvate + CoA + NAD+ <=> Acetyl-CoA + CO2 + NADH + H+ (R00209, EC 1.2.1.104). Catalysed by pyruvate dehydrogenase E1 component subunit alpha: pdhA (MQE36_08155); pyruvate dehydrogenase E1 component subunit beta: MQE36_02045; dihydrolipoyl dehydrogenase: lpdA; pyruvate dehydrogenase E2 component (dihydrolipoyllysine-residue acetyltransferase): MQE36_08160.
  3-Methyl-2-oxobutanoic acid => 2-Methylpropanoyl-CoA. 3-Methyl-2-oxobutanoic acid + CoA + NAD+ <=> 2-Methylpropanoyl-CoA + CO2 + NADH + H+ (R01210, EC 1.2.1.25). Catalysed by dihydrolipoyl dehydrogenase: lpdA; 2-oxoisovalerate dehydrogenase E1 component: MQE36_13405.
  2-Oxobutanoate <=> (S)-2-Aminobutanoate. (S)-2-Aminobutanoate + 2-Oxoglutarate <=> 2-Oxobutanoate + L-Glutamate (R10991, EC 2.6.1.42). Catalysed by branched-chain amino acid aminotransferase: MQE36_09770, MQE36_11860.
  (S)-3-Methyl-2-oxopentanoic acid => (S)-2-Methylbutanoyl-CoA. (S)-3-Methyl-2-oxopentanoic acid + CoA + NAD+ <=> (S)-2-Methylbutanoyl-CoA + CO2 + NADH + H+ (R03171, EC 1.2.1.25). Catalysed by dihydrolipoyl dehydrogenase: lpdA; 2-oxoisovalerate dehydrogenase E1 component: MQE36_13405.
  Oxaloacetate <=> L-Aspartate. L-Aspartate + 2-Oxoglutarate <=> Oxaloacetate + L-Glutamate (R00355, EC 2.6.1.1). Catalysed by aspartate aminotransferase: MQE36_01280, MQE36_09480.
  alpha-Isopropylmalate => (2R,3S)-3-Isopropylmalate. (2R,3S)-3-Isopropylmalate <=> alpha-Isopropylmalate (R10170, EC 4.2.1.33). Catalysed by 3-isopropylmalate/(R)-2-methylmalate dehydratase large subunit: leuC; 3-isopropylmalate/(R)-2-methylmalate dehydratase small subunit: leuD.
  (2R,3S)-3-Isopropylmalate => 4-Methyl-2-oxopentanoate. (2R,3S)-3-Isopropylmalate + NAD+ <=> 4-Methyl-2-oxopentanoate + CO2 + NADH + H+ (R10052, EC 1.1.1.85). Catalysed by 3-isopropylmalate dehydrogenase: leuB.
  4-Methyl-2-oxopentanoate <=> L-Leucine. L-Leucine + 2-Oxoglutarate <=> 4-Methyl-2-oxopentanoate + L-Glutamate (R01090, EC 2.6.1.42). Catalysed by branched-chain amino acid aminotransferase: MQE36_09770, MQE36_11860.
  4-Methyl-2-oxopentanoate => 3-Methylbutanoyl-CoA. 4-Methyl-2-oxopentanoate + CoA + NAD+ <=> 3-Methylbutanoyl-CoA + CO2 + NADH + H+ (R01651, EC 1.2.1.25). Catalysed by dihydrolipoyl dehydrogenase: lpdA; 2-oxoisovalerate dehydrogenase E1 component: MQE36_13405.
  2-(2'-Methylthio)ethylmalic acid <=> 3-(2'-Methylthio)ethylmalic acid (R08620, EC 4.2.1.170). Catalysed by 3-isopropylmalate/(R)-2-methylmalate dehydratase large subunit: leuC.
  Links 2-Oxo-5-methylthiopentanoic acid and Homomethionine. 2-Oxo-5-methylthiopentanoic acid + L-Amino acid <=> Homomethionine + 2-Oxo acid (R08622, EC 2.6.1.-). Catalysed by branched-chain amino acid aminotransferase: MQE36_09770, MQE36_11860.
  2-(3'-Methylthio)propylmalic acid <=> 3-(3'-Methylthio)propylmalic acid (R08624, EC 4.2.1.170). Catalysed by 3-isopropylmalate/(R)-2-methylmalate dehydratase large subunit: leuC.
  Links 2-Oxo-6-methylthiohexanoic acid and Dihomomethionine. 2-Oxo-6-methylthiohexanoic acid + L-Amino acid <=> Dihomomethionine + 2-Oxo acid (R08626, EC 2.6.1.-). Catalysed by branched-chain amino acid aminotransferase: MQE36_09770, MQE36_11860.
  2-(4'-Methylthio)butylmalic acid <=> 3-(4'-Methylthio)butylmalic acid (R08628, EC 4.2.1.170). Catalysed by 3-isopropylmalate/(R)-2-methylmalate dehydratase large subunit: leuC.
  2-(5'-Methylthio)pentylmalic acid <=> 3-(5'-Methylthio)pentylmalic acid (R08634, EC 4.2.1.170). Catalysed by 3-isopropylmalate/(R)-2-methylmalate dehydratase large subunit: leuC.
  2-(6'-Methylthio)hexylmalic acid <=> 3-(6'-Methylthio)hexylmalic acid (R08641, EC 4.2.1.170). Catalysed by 3-isopropylmalate/(R)-2-methylmalate dehydratase large subunit: leuC.
  2-(7'-Methylthio)heptylmalic acid <=> 3-(7'-Methylthio)heptylmalic acid (R08645, EC 4.2.1.170). Catalysed by 3-isopropylmalate/(R)-2-methylmalate dehydratase large subunit: leuC.

## Modules complete in this genome
  Valine/isoleucine biosynthesis, pyruvate => valine / 2-oxobutanoate => isoleucine (M00019)
  Citrate cycle, first carbon oxidation, oxaloacetate => 2-oxoglutarate (M00010)
  Citrate cycle, second carbon oxidation, 2-oxoglutarate => oxaloacetate (M00011)
  Leucine biosynthesis, 2-oxoisovalerate => 2-oxoisocaproate (M00432)
  Pyruvate oxidation, pyruvate => acetyl-CoA (M00307)
